One subsystem of Gut microbiome atlas model msp_1570, a genome-scale metabolic model of Porphyromonas asaccharolytica (metagenomic species pangenome msp_1570): 53 reactions.
The model file names no subsystems; reactions are grouped by the subsystem or pathway that their identifiers have in BiGG, VMH, KEGG or MetaCyc, so a group may be only a fragment of its pathway.

1. ATP phosphohydrolase (protein-secreting), EC 3.6.1.3, 3.6.1.5, 3.6.1.8, 3.6.1.15, 3.6.3.1, 3.6.3.2, 3.6.3.3, 3.6.3.4, 3.6.3.5, 3.6.3.6, 3.6.3.7, 3.6.3.8, 3.6.3.9, 3.6.3.10, 3.6.3.11, 3.6.3.12, 3.6.3.14, 3.6.3.15, 3.6.3.16, 3.6.3.17, 3.6.3.18, 3.6.3.19, 3.6.3.20, 3.6.3.21, 3.6.3.22, 3.6.3.23, 3.6.3.24, 3.6.3.25, 3.6.3.26, 3.6.3.27, 3.6.3.28, 3.6.3.29, 3.6.3.30, 3.6.3.31, 3.6.3.32, 3.6.3.33, 3.6.3.34, 3.6.3.35, 3.6.3.36, 3.6.3.37, 3.6.3.38, 3.6.3.39, 3.6.3.40, 3.6.3.41, 3.6.3.42, 3.6.3.43, 3.6.3.44, 3.6.3.46, 3.6.3.47, 3.6.3.48, 3.6.3.49, 3.6.3.50, 3.6.3.51, 3.6.3.52, 3.6.3.53, 3.6.4.1, 3.6.4.2, 3.6.4.3, 3.6.4.4, 3.6.4.5, 3.6.4.6, 3.6.4.7, 3.6.4.8, 3.6.4.9, 3.6.4.10, 3.6.4.11, 3.6.1.-
   H2O + ATP → ADP + Phosphate + H+  (cytosol)

2. ATP pyrophosphate-lyase (cyclizing), EC 4.6.1.1
   ATP → PPi + cAMP  (cytosol)

3. Adenosine 3',5'-phosphate 5'-nucleotidohydrolase, EC 3.1.4.17
   H2O + cAMP → AMP  (cytosol)

4. ATP:AMP phosphotransferase, EC 2.7.4.3
   ATP + AMP ⇌ 2 ADP  (cytosol)

5. Adenosine 5'-monophosphate phosphohydrolase, EC 3.1.3.5, 3.1.3.5
   H2O + AMP → Phosphate + H+ + Adenosine  (cytosol)

6. Adenosine:orthophosphate ribosyltransferase, EC 2.4.2.1
   Phosphate + H+ + Adenosine ⇌ Adenine + Ribose 1-phosphate  (cytosol)

7. AMP:pyrophosphate phosphoribosyltransferase, EC 2.4.2.7, 2.4.2.8
   PRPP + Adenine → PPi + AMP  (cytosol)

8. Deoxyadenosine:orthophosphate ribosyltransferase, EC 2.4.2.1, 2.4.2.4
   Phosphate + H+ + Deoxyadenosine ⇌ Adenine + deoxyribose-1-phosphate  (cytosol)

9. Deoxyguanosine:orthophosphate ribosyltransferase, EC 2.4.2.1, 2.4.2.4
   Phosphate + H+ + Deoxyguanosine ⇌ Guanine + deoxyribose-1-phosphate  (cytosol)

10. GMP:pyrophosphate phosphoribosyltransferase, EC 2.4.2.7, 2.4.2.8, 2.4.2.22
   PRPP + Guanine → PPi + GMP  (cytosol)

11. ATP:(d)GMP phosphotransferase, EC 2.7.4.8
   ATP + GMP ⇌ ADP + GDP  (cytosol)

12. Guanosine 5'-monophosphate phosphohydrolase, EC 3.1.3.5, 3.1.3.5
   H2O + GMP → Phosphate + H+ + Guanosine  (cytosol)

13. guanosine:orthophosphate ribosyltransferase, EC 2.4.2.1, 2.4.2.15
   Phosphate + H+ + Guanosine ⇌ Guanine + Ribose 1-phosphate  (cytosol)

14. inosine:orthophosphate ribosyltransferase, EC 2.4.2.1, 2.4.2.15
   Phosphate + H+ + Inosine ⇌ HYXN + Ribose 1-phosphate  (cytosol)

15. IMP:pyrophosphate phosphoribosyltransferase, EC 2.4.2.8
   PRPP + HYXN → PPi + IMP  (cytosol)

16. Inosine 5'-monophosphate phosphohydrolase, EC 3.1.3.5, 3.1.3.5
   H2O + IMP → Phosphate + H+ + Inosine  (cytosol)

17. IMP 1,2-hydrolase (decyclizing), EC 3.5.4.10
   H2O + IMP ⇌ FAICAR  (cytosol)

18. IMP:NAD+ oxidoreductase, EC 1.1.1.205
   H2O + NAD + IMP ⇌ NADH + H+ + XMP  (cytosol)

19. Xanthosine-5'-phosphate:ammonia ligase (AMP-forming), EC 6.3.4.1, 6.3.5.2
   ATP + NH3 + XMP ⇌ PPi + AMP + H+ + GMP  (cytosol)

20. Xanthosine-5'-phosphate:L-glutamine amido-ligase (AMP-forming), EC 6.3.5.2
   H2O + ATP + L-Glutamine + XMP → PPi + AMP + L-Glutamate + H+ + GMP  (cytosol)

21. Xanthosine 5'-phosphate phosphohydrolase, EC 3.1.3.5, 3.1.3.5
   H2O + XMP → Phosphate + H+ + Xanthosine  (cytosol)

22. Xanthosine:orthophosphate ribosyltransferase, EC 2.4.2.1
   Phosphate + H+ + Xanthosine ⇌ XAN + Ribose 1-phosphate  (cytosol)

23. XMP:pyrophosphate phosphoribosyltransferase, EC 2.4.2.22, 2.4.2.8
   PRPP + XAN → PPi + XMP  (cytosol)

24. IMP:L-aspartate ligase (GDP-forming), EC 6.3.4.4
   GTP + L-Aspartate + IMP ⇌ Phosphate + GDP + 2 H+ + Adenylosuccinate  (cytosol)

25. N6-(1,2-Dicarboxyethyl)AMP AMP-lyase, EC 4.3.2.2
   Adenylosuccinate ⇌ AMP + Fumarate  (cytosol)

26. 1-(5'-Phosphoribosyl)-5-amino-4-(N-succinocarboxamide)-imidazole, EC 4.3.2.2
   SAICAR ⇌ Fumarate + AICAR  (cytosol)

27. 10-Formyltetrahydrofolate:5'-phosphoribosyl-5-amino-4-, EC 2.1.2.3
   10-Formyltetrahydrofolate + AICAR → Tetrahydrofolate + FAICAR  (cytosol)

28. Deoxyinosine:orthophosphate ribosyltransferase, EC 2.4.2.1, 2.4.2.4
   Phosphate + H+ + Deoxyinosine ⇌ HYXN + deoxyribose-1-phosphate  (cytosol)

29. Guanosine 5'-triphosphate pyrophosphohydrolase, EC 3.6.1.8, 3.6.1.19
   H2O + GTP → PPi + GMP  (cytosol)

30. ATP:GTP 3'-pyrophosphotransferase, EC 2.7.6.5
   ATP + GTP → AMP + Guanosine 5'-triphosphate,3'-diphosphate  (cytosol)

31. Guanosine 3'-diphosphate 5'-triphosphate 5'-phosphohydrolase, EC 3.6.1.11, 3.6.1.40
   H2O + Guanosine 5'-triphosphate,3'-diphosphate → Phosphate + H+ + Guanosine 3',5'-bis(diphosphate)  (cytosol)

32. Guanosine-3',5'-bis(diphosphate) 3'-pyrophosphohydrolase, EC 3.1.7.2
   H2O + Guanosine 3',5'-bis(diphosphate) → PPi + GDP  (cytosol)

33. GTP pyrophosphate-lyase (cyclizing), EC 4.6.1.1, 4.6.1.2
   GTP → PPi + cGMP  (cytosol)

34. Inosine 5'-triphosphate pyrophosphohydrolase, EC 3.6.1.8, 3.6.1.19
   H2O + ITP → PPi + IMP  (cytosol)

35. ADPribose ribophosphohydrolase, EC 3.6.1.13
   H2O + ADPribose → AMP + ribose-5-phosphate  (cytosol)

36. 5-Phosphoribosylamine:pyrophosphate phosphoribosyltransferase, EC 2.4.2.14
   H2O + L-Glutamine + PRPP → PPi + L-Glutamate + 5-Phosphoribosylamine  (cytosol)

37. 5-Phospho-D-ribosylamine:glycine ligase (ADP-forming), EC 6.3.4.13
   ATP + Glycine + 5-Phosphoribosylamine → ADP + Phosphate + H+ + GAR  (cytosol)

38. 10-Formyltetrahydrofolate:5'-phosphoribosylglycinamide, EC 2.1.2.2
   10-Formyltetrahydrofolate + GAR → H+ + Tetrahydrofolate + N-Formyl-GAR  (cytosol)

39. 5'-Phosphoribosylformylglycinamide:L-glutamine amido-ligase, EC 6.3.5.3
   H2O + ATP + L-Glutamine + N-Formyl-GAR → ADP + Phosphate + L-Glutamate + H+ + 5'-Phosphoribosylformylglycinamidine  (cytosol)

40. 2-(Formamido)-N1-(5-phosphoribosyl)acetamidine cyclo-ligase, EC 6.3.3.1
   ATP + 5'-Phosphoribosylformylglycinamidine ⇌ ADP + Phosphate + H+ + AIR  (cytosol)

41. XTP pyrophosphohydrolase, EC 3.6.1.19
   H2O + XTP → PPi + XMP  (cytosol)

42. 2'-Deoxyinosine-5'-triphosphate pyrophosphohydrolase, EC 3.6.1.19
   H2O + dITP → PPi + dIMP  (cytosol)

43. 2',3'-Cyclic AMP 3'-nucleotidohydrolase, EC 3.1.4.16
   H2O + 2',3'-Cyclic AMP → 3'-AMP  (cytosol)

44. 3'-Adenosine monophosphate phosphohydrolase, EC 3.1.3.6
   H2O + 3'-AMP → Phosphate + H+ + Adenosine  (cytosol)

45. 1-(5-Phosphoribosyl)-5-amino-4-carboxyimidazole:L-aspartate ligase, EC 6.3.2.6
   ATP + L-Aspartate + 5'-Phosphoribosyl-4-carboxy-5-aminoimidazole → ADP + Phosphate + 2 H+ + SAICAR  (cytosol)

46. 2',3'-Cyclic GMP 3'-nucleotidohydrolase, EC 3.1.4.16
   H2O + 2',3'-Cyclic GMP → Gp  (cytosol)

47. Guanosine 3'-phosphate phosphohydrolase, EC 3.1.3.6
   H2O + Gp → Phosphate + H+ + Guanosine  (cytosol)

48. 5-carboxyamino-1-(5-phospho-D-ribosyl)imidazole carboxymutase, EC 5.4.99.18
   5'-Phosphoribosyl-4-carboxy-5-aminoimidazole → H+ + 5-phosphoribosyl-5-carboxyaminoimidazole  (cytosol)

49. Ribonucleotide reductase: GDP, EC 1.17.4.1
   GDP + trdrd → H2O + dGDP + trdox  (cytosol)

50. Ribonucleotide reductase: GTP, EC 1.17.4.2
   GTP + trdrd → H2O + dGTP + trdox  (cytosol)

51. 2'-Deoxyguanosine 5'-triphosphate pyrophosphohydrolase, EC 3.6.1.19
   H2O + dGTP → PPi + dGMP  (cytosol)

52. 2'-Deoxyguanosine 5'-monophosphate phosphohydrolase, EC 3.1.3.5, 3.1.3.5
   H2O + dGMP → Phosphate + H+ + Deoxyguanosine  (cytosol)

53. dGTP triphosphohydrolase, EC 3.1.5.1
   H+ + Deoxyguanosine + Triphosphate → H2O + dGTP  (cytosol)

Subsystem: Purine metabolism